One subsystem of KBase model GCF_000294515.1, a genome-scale metabolic model of Nocardiopsis alba ATCC BAA-2165: 8 reactions and 6 genes.
The model file names no subsystems; reactions are grouped by the subsystem or pathway that their identifiers have in BiGG, VMH, KEGG or MetaCyc, so a group may be only a fragment of its pathway.

- H2O + Acetyl-CoA + 3-Methyl-2-oxobutanoate => CoA + H+ + 2-Isopropylmalate in the cytosol. acetyl-CoA:3-methyl-2-oxobutanoate C-acetyltransferase (thioester-hydrolysing, carboxymethyl-forming) (EC 2.3.3.13, 4.1.3.12), encoded by B005_RS16435.
- 2-Isopropylmalate <=> H2O + 2-Isopropylmaleate in the cytosol. 2-Isopropylmalate hydro-lyase (EC 4.2.1.33), encoded by B005_RS13725 or B005_RS13720 or (B005_RS13720 and B005_RS13725).
- 3-Isopropylmalate <=> H2O + 2-Isopropylmaleate in the cytosol. 3-Isopropylmalate hydro-lyase (EC 4.2.1.33), encoded by B005_RS13725 or B005_RS13720 or (B005_RS13720 and B005_RS13725).
- 2-Aceto-2-hydroxybutanoate <=> (R)-3-Hydroxy-3-methyl-2-oxopentanoate in the cytosol. (S)-2-Aceto-2-hydroxybutanoate:NADP+ oxidoreductase (isomerizing) (EC 1.1.1.86, 5.4.99.3), encoded by B005_RS13595.
- NADP + 2,3-Dihydroxy-3-methylvalerate <=> NADPH + H+ + (R)-3-Hydroxy-3-methyl-2-oxopentanoate in the cytosol. (R)-2,3-Dihydroxy-3-methylpentanoate:NADP+ oxidoreductase (isomerizing) (EC 1.1.1.86), encoded by B005_RS13595.
- NAD + 3-Isopropylmalate <=> NADH + H+ + 2-isopropyl-3-oxosuccinate in the cytosol. 3-Isopropylmalate:NAD+ oxidoreductase (EC 1.1.1.85), encoded by B005_RS13625.
- 2,3-Dihydroxy-3-methylvalerate => H2O + 3MOP in the cytosol. (R)-2,3-Dihydroxy-3-methylpentanoate hydro-lyase (EC 4.2.1.9), encoded by B005_RS02395.
- NADP + 2,3-Dihydroxy-isovalerate <=> NADPH + H+ + 2-Oxo-3-hydroxyisovalerate in the cytosol. (R)-2,3-Dihydroxy-3-methylbutanoate:NADP+ oxidoreductase (isomerizing) (EC 1.1.1.86), encoded by B005_RS13595.

Subsystem: Valine, leucine and isoleucine biosynthesis